One subsystem of model_modified (SysBioChalmers/EnzymeConstrained_humanModels), a genome-scale metabolic model of Homo sapiens: 40 reactions and 14 genes.

- chondroitin sulfate A (GalNAc4S-GlcA) proteoglycan + H2O -> [protein]-L-serine + chondroitin sulfate A (GalNAc4S-GlcA), free chain in the lysosome. HMR_7501, no gene assigned.
- chondroitin sulfate A (GalNAc4S-GlcA), free chain + H2O -> chondroitin sulfate A (GalNAc4S-GlcA), degradation product 1 + H+ + sulfate in the lysosome. HMR_7502 (EC 3.1.6.12), encoded by ARSB.
- chondroitin sulfate A (GalNAc4S-GlcA), degradation product 1 + H2O -> chondroitin sulfate A (GalNAc4S-GlcA), degradation product 2 + N-acetylgalactosamine in the lysosome. HMR_7504 (EC 3.2.1.52), encoded by HEXB or HEXD or HEXA.
- chondroitin sulfate A (GalNAc4S-GlcA), degradation product 2 + H2O -> chondroitin sulfate A (GalNAc4S-GlcA), degradation product 3 + glucuronate in the lysosome. HMR_7505 (EC 3.2.1.31), encoded by GUSB.
- chondroitin sulfate A (GalNAc4S-GlcA), degradation product 3 + H2O -> chondroitin sulfate A (GalNAc4S-GlcA), degradation product 4 + H+ + sulfate in the lysosome. HMR_7506 (EC 3.1.6.12), encoded by ARSB.
- chondroitin sulfate A (GalNAc4S-GlcA), degradation product 4 + H2O -> chondroitin sulfate A (GalNAc4S-GlcA), degradation product 5 + N-acetylgalactosamine in the lysosome. HMR_7507 (EC 3.2.1.35, 3.2.1.52), encoded by HEXB or HYAL2 or HYAL1 or HEXD or HYAL3 or HEXA.
- chondroitin sulfate A (GalNAc4S-GlcA), free chain + 2 H2O -> chondroitin sulfate A (GalNAc4S-GlcA), degradation product 2 + H+ + N-acetylgalactosamine + sulfate in the lysosome. HMR_7503 (EC 3.2.1.35, 3.2.1.52), encoded by HEXB or HYAL2 or HYAL1 or HEXD or HYAL3 or HEXA.
- chondroitin sulfate B - dermatan sulfate (IdoA2S-GalNAc4S) proteoglycan + H2O -> [protein]-L-serine + chondroitin sulfate B - dermatan sulfate (IdoA2S-GalNAc4S), free chain in the lysosome. HMR_7513, no gene assigned.
- chondroitin sulfate B - dermatan sulfate (IdoA2S-GalNAc4S), free chain + H2O -> chondroitin sulfate B - dermatan sulfate (IdoA2S-GalNAc4S), degradation product 1 + H+ + sulfate in the lysosome. HMR_7514 (EC 3.1.6.12), encoded by ARSB.
- chondroitin sulfate B - dermatan sulfate (IdoA2S-GalNAc4S), degradation product 1 + H2O -> chondroitin sulfate B - dermatan sulfate (IdoA2S-GalNAc4S), degradation product 2 + N-acetylgalactosamine in the lysosome. HMR_7516 (EC 3.2.1.52), encoded by HEXB or HEXD or HEXA.
- chondroitin sulfate B - dermatan sulfate (IdoA2S-GalNAc4S), degradation product 2 + H2O -> chondroitin sulfate B - dermatan sulfate (IdoA2S-GalNAc4S), degradation product 3 + H+ + sulfate in the lysosome. HMR_7517 (EC 3.1.6.13), encoded by IDS.
- chondroitin sulfate B - dermatan sulfate (IdoA2S-GalNAc4S), degradation product 3 + H2O -> chondroitin sulfate A (GalNAc4S-GlcA), degradation product 3 + L-iduronic acid in the lysosome. HMR_7518 (EC 3.2.1.76), encoded by IDUA.
- chondroitin sulfate B - dermatan sulfate (IdoA2S-GalNAc4S), free chain + 2 H2O -> chondroitin sulfate B - dermatan sulfate (IdoA2S-GalNAc4S), degradation product 2 + H+ + N-acetylgalactosamine + sulfate in the lysosome. HMR_7515 (EC 3.2.1.35, 3.2.1.52), encoded by HEXB or HYAL2 or HYAL1 or HEXD or HYAL3 or HEXA.
- chondroitin sulfate C (GalNAc6S-GlcA) proteoglycan + H2O -> [protein]-L-serine + chondroitin sulfate C (GalNAc6S-GlcA), free chain in the lysosome. HMR_7525, no gene assigned.
- chondroitin sulfate C (GalNAc6S-GlcA), free chain + H2O -> chondroitin sulfate C (GalNAc6S-GlcA), degradation product 1 + H+ + sulfate in the lysosome. HMR_7526 (EC 3.1.6.4, 3.2.1.18, 3.2.1.23, 3.4.16.5), encoded by CTSA and GALNS and GLB1 and NEU1.
- chondroitin sulfate C (GalNAc6S-GlcA), degradation product 1 + H2O -> chondroitin sulfate C (GalNAc6S-GlcA), degradation product 2 + N-acetylgalactosamine in the lysosome. HMR_7528 (EC 3.2.1.52), encoded by HEXB or HEXD or HEXA.
- chondroitin sulfate C (GalNAc6S-GlcA), degradation product 2 + H2O -> chondroitin sulfate C (GalNAc6S-GlcA), degradation product 3 + glucuronate in the lysosome. HMR_7529 (EC 3.2.1.31), encoded by GUSB.
- chondroitin sulfate C (GalNAc6S-GlcA), degradation product 3 + H2O -> chondroitin sulfate C (GalNAc6S-GlcA), degradation product 4 + H+ + sulfate in the lysosome. HMR_7530 (EC 3.1.6.4, 3.2.1.18, 3.2.1.23, 3.4.16.5), encoded by CTSA and GALNS and GLB1 and NEU1.
- chondroitin sulfate C (GalNAc6S-GlcA), degradation product 4 + H2O -> chondroitin sulfate C (GalNAc6S-GlcA), degradation product 5 + N-acetylgalactosamine in the lysosome. HMR_7532 (EC 3.2.1.52), encoded by HEXB or HEXD or HEXA.
- chondroitin sulfate C (GalNAc6S-GlcA), degradation product 3 + 2 H2O -> chondroitin sulfate C (GalNAc6S-GlcA), degradation product 5 + H+ + N-acetylgalactosamine + sulfate in the lysosome. HMR_7531 (EC 3.2.1.52), encoded by HEXB or HEXD or HEXA.
- chondroitin sulfate C (GalNAc6S-GlcA), free chain + 2 H2O -> chondroitin sulfate C (GalNAc6S-GlcA), degradation product 2 + H+ + N-acetylgalactosamine + sulfate in the lysosome. HMR_7527 (EC 3.2.1.52), encoded by HEXB or HEXD or HEXA.
- chondroitin sulfate D (GlcNAc6S-GlcA2S) proteoglycan + H2O -> [protein]-L-serine + chondroitin sulfate D (GlcNAc6S-GlcA2S), free chain in the lysosome. HMR_7541, no gene assigned.
- chondroitin sulfate D (GlcNAc6S-GlcA2S), free chain + H2O -> chondroitin sulfate D (GlcNAc6S-GlcA2S), degradation product 1 + H+ + sulfate in the lysosome. HMR_7542 (EC 3.1.6.4, 3.2.1.18, 3.2.1.23, 3.4.16.5), encoded by CTSA and GALNS and GLB1 and NEU1.
- chondroitin sulfate D (GlcNAc6S-GlcA2S), degradation product 1 + H2O -> chondroitin sulfate D (GlcNAc6S-GlcA2S), degradation product 2 + N-acetylgalactosamine in the lysosome. HMR_7544 (EC 3.2.1.52), encoded by HEXB or HEXD or HEXA.
- chondroitin sulfate D (GlcNAc6S-GlcA2S), degradation product 2 + H2O -> chondroitin sulfate D (GlcNAc6S-GlcA2S), degradation product 3 + H+ + sulfate in the lysosome. HMR_7545, no gene assigned.
- chondroitin sulfate D (GlcNAc6S-GlcA2S), degradation product 3 + H2O -> chondroitin sulfate D (GlcNAc6S-GlcA2S), degradation product 4 + glucuronate in the lysosome. HMR_7546 (EC 3.2.1.31), encoded by GUSB.
- chondroitin sulfate D (GlcNAc6S-GlcA2S), degradation product 4 + H2O -> chondroitin sulfate D (GlcNAc6S-GlcA2S), degradation product 5 + H+ + sulfate in the lysosome. HMR_7547 (EC 3.1.6.4, 3.2.1.18, 3.2.1.23, 3.4.16.5), encoded by CTSA and GALNS and GLB1 and NEU1.
- chondroitin sulfate D (GlcNAc6S-GlcA2S), degradation product 5 + H2O -> chondroitin sulfate D (GlcNAc6S-GlcA2S), degradation product 6 + N-acetylgalactosamine in the lysosome. HMR_7549 (EC 3.2.1.52), encoded by HEXB or HEXD or HEXA.
- chondroitin sulfate D (GlcNAc6S-GlcA2S), degradation product 4 + 2 H2O -> chondroitin sulfate D (GlcNAc6S-GlcA2S), degradation product 6 + H+ + N-acetylgalactosamine + sulfate in the lysosome. HMR_7548 (EC 3.2.1.52), encoded by HEXB or HEXD or HEXA.
- chondroitin sulfate D (GlcNAc6S-GlcA2S), free chain + 2 H2O -> chondroitin sulfate D (GlcNAc6S-GlcA2S), degradation product 2 + H+ + N-acetylgalactosamine + sulfate in the lysosome. HMR_7543 (EC 3.2.1.52), encoded by HEXB or HEXD or HEXA.
- chondroitin sulfate E (GalNAc4,6diS-GlcA) proteoglycan + H2O -> [protein]-L-serine + chondroitin sulfate E (GalNAc4,6diS-GlcA), free chain in the lysosome. HMR_7557, no gene assigned.
- chondroitin sulfate E (GalNAc4,6diS-GlcA), free chain + H2O -> chondroitin sulfate E (GalNAc4,6diS-GlcA), degradation product 1 + H+ + sulfate in the lysosome. HMR_7558 (EC 3.1.6.12), encoded by ARSB.
- chondroitin sulfate E (GalNAc4,6diS-GlcA), degradation product 1 + H2O -> chondroitin sulfate E (GalNAc4,6diS-GlcA), degradation product 2 + H+ + sulfate in the lysosome. HMR_7560 (EC 3.1.6.4, 3.2.1.18, 3.2.1.23, 3.4.16.5), encoded by CTSA and GALNS and GLB1 and NEU1.
- chondroitin sulfate E (GalNAc4,6diS-GlcA), degradation product 2 + H2O -> chondroitin sulfate E (GalNAc4,6diS-GlcA), degradation product 3 + N-acetylgalactosamine in the lysosome. HMR_7561 (EC 3.2.1.52), encoded by HEXB or HEXD or HEXA.
- chondroitin sulfate E (GalNAc4,6diS-GlcA), degradation product 3 + H2O -> chondroitin sulfate E (GalNAc4,6diS-GlcA), degradation product 4 + glucuronate in the lysosome. HMR_7562 (EC 3.2.1.31), encoded by GUSB.
- chondroitin sulfate E (GalNAc4,6diS-GlcA), degradation product 4 + 3 H2O -> chondroitin sulfate E (GalNAc4,6diS-GlcA), degradation product 7 + 2 H+ + N-acetylgalactosamine + 2 sulfate in the lysosome. HMR_7563 (EC 3.2.1.52), encoded by HEXB or HEXD or HEXA.
- chondroitin sulfate E (GalNAc4,6diS-GlcA), degradation product 4 + H2O -> chondroitin sulfate E (GalNAc4,6diS-GlcA), degradation product 5 + H+ + sulfate in the lysosome. HMR_7564 (EC 3.1.6.12), encoded by ARSB.
- chondroitin sulfate E (GalNAc4,6diS-GlcA), degradation product 5 + H2O -> chondroitin sulfate E (GalNAc4,6diS-GlcA), degradation product 6 + H+ + sulfate in the lysosome. HMR_7565 (EC 3.4.16.5, 3.2.1.35, 3.1.6.4, 3.2.1.23), encoded by CTSA or HYAL2 or HYAL1 or GALNS or GLB1 or HYAL3.
- chondroitin sulfate E (GalNAc4,6diS-GlcA), degradation product 6 + H2O -> chondroitin sulfate E (GalNAc4,6diS-GlcA), degradation product 7 + N-acetylgalactosamine in the lysosome. HMR_7566 (EC 3.2.1.52), encoded by HEXB or HEXD or HEXA.
- chondroitin sulfate E (GalNAc4,6diS-GlcA), free chain + 3 H2O -> chondroitin sulfate E (GalNAc4,6diS-GlcA), degradation product 3 + 2 H+ + N-acetylgalactosamine + 2 sulfate in the lysosome. HMR_7559 (EC 3.2.1.35, 3.2.1.52), encoded by HEXB or HYAL2 or HYAL1 or HEXD or HYAL3 or HEXA.

Subsystem: Chondroitin sulfate degradation